Carbon fixation in photosynthetic organisms - Xanthomonas oryzae pv. oryzicola CFBP7342
KEGG pathway xoz00710
Organism: Xanthomonas oryzae pv. oryzicola CFBP7342 (Prokaryotes > Bacteria > other Gammaproteobacteria > Xanthomonas)
Projected from a reference pathway through KEGG orthologs, so not all of it need apply to this organism.
Only part of this genome's gene assignments is listed here.
Class: Metabolism > Energy metabolism

## CAM (Crassulacean acid metabolism), dark (module M00168, complete in this genome)
1. Phosphoenolpyruvate + CO2 => Oxaloacetate. Orthophosphate + Oxaloacetate <=> H2O + Phosphoenolpyruvate + CO2 (R00345, EC 4.1.1.31). Catalysed by phosphoenolpyruvate carboxylase: BE73_20020.
2. Oxaloacetate => (S)-Malate. (S)-Malate + NAD+ <=> Oxaloacetate + NADH + H+ (R00342, EC 1.1.1.37). Catalysed by malate dehydrogenase: BE73_19095.

## Reductive pentose phosphate cycle (Calvin cycle) (module M00165, partly present)
1. CO2 + D-Ribulose 1,5-bisphosphate => 3-Phospho-D-glycerate. Reaction R00024.
2. 3-Phospho-D-glycerate => 3-Phospho-D-glyceroyl phosphate. ATP + 3-Phospho-D-glycerate <=> ADP + 3-Phospho-D-glyceroyl phosphate (R01512, EC 2.7.2.3). Catalysed by phosphoglycerate kinase: BE73_18065.
3. 3-Phospho-D-glyceroyl phosphate => D-Glyceraldehyde 3-phosphate. D-Glyceraldehyde 3-phosphate + Orthophosphate + NAD+ <=> 3-Phospho-D-glyceroyl phosphate + NADH + H+ (R01061, EC 1.2.1.12). Catalysed by glyceraldehyde 3-phosphate dehydrogenase (phosphorylating): BE73_18080.
4. D-Glyceraldehyde 3-phosphate <=> Glycerone phosphate (R01015, EC 5.3.1.1). Catalysed by triosephosphate isomerase (TIM): BE73_14560.
5. D-Glyceraldehyde 3-phosphate + Glycerone phosphate => D-Fructose 1,6-bisphosphate. D-Fructose 1,6-bisphosphate <=> Glycerone phosphate + D-Glyceraldehyde 3-phosphate (R01068, EC 4.1.2.13). Catalysed by fructose-bisphosphate aldolase, class I: BE73_18050.
6. D-Fructose 1,6-bisphosphate => D-Fructose 6-phosphate. D-Fructose 1,6-bisphosphate + H2O <=> D-Fructose 6-phosphate + Orthophosphate (R00762, EC 3.1.3.11). Catalysed by fructose-1,6-bisphosphatase I: BE73_23610.
7. D-Fructose 6-phosphate + D-Glyceraldehyde 3-phosphate <=> D-Erythrose 4-phosphate + D-Xylulose 5-phosphate (R01067, EC 2.2.1.1). Catalysed by transketolase: BE73_18215.
8. D-Erythrose 4-phosphate + Glycerone phosphate => Sedoheptulose 1,7-bisphosphate. Sedoheptulose 1,7-bisphosphate <=> Glycerone phosphate + D-Erythrose 4-phosphate (R01829, EC 4.1.2.13). Catalysed by fructose-bisphosphate aldolase, class I: BE73_18050.
9. From the product of step 7: D-Erythrose 4-phosphate + D-Fructose 6-phosphate => Sedoheptulose 7-phosphate + D-Glyceraldehyde 3-phosphate. Sedoheptulose 7-phosphate + D-Glyceraldehyde 3-phosphate <=> D-Erythrose 4-phosphate + D-Fructose 6-phosphate (R08575, EC 2.2.1.2). Catalysed by transaldolase: BE73_19625.
10. From the product of step 8: Sedoheptulose 1,7-bisphosphate => Sedoheptulose 7-phosphate. Reaction R01845.
11. Sedoheptulose 7-phosphate + D-Glyceraldehyde 3-phosphate <=> D-Ribose 5-phosphate + D-Xylulose 5-phosphate (R01641, EC 2.2.1.1). Catalysed by transketolase: BE73_18215.
12. D-Ribose 5-phosphate <=> D-Ribulose 5-phosphate (R01056, EC 5.3.1.6). Catalysed by ribose 5-phosphate isomerase A: BE73_18420.
13. From the product of step 11: D-Xylulose 5-phosphate => D-Ribulose 5-phosphate. D-Ribulose 5-phosphate <=> D-Xylulose 5-phosphate (R01529, EC 5.1.3.1). Catalysed by ribulose-phosphate 3-epimerase: BE73_02965.
14. D-Ribulose 5-phosphate => D-Ribulose 1,5-bisphosphate. Reaction R01523.

## Further reactions
  (S)-Malate <=> Pyruvate + CO2. (S)-Malate + NADP+ <=> Pyruvate + CO2 + NADPH + H+ (R00216, EC 1.1.1.40). Catalysed by malate dehydrogenase (oxaloacetate-decarboxylating)(NADP+): BE73_17700.

## Modules complete in this genome
  CAM (Crassulacean acid metabolism), dark (M00168)
